One subsystem of 218496.4 (emmamglass/ProbioticsAndWomensHealth), a genome-scale metabolic model of Tropheryma whipplei TW08/27: 6 reactions and 7 genes.
The model file names no subsystems; reactions are grouped by the subsystem or pathway that their identifiers have in BiGG, VMH, KEGG or MetaCyc, so a group may be only a fragment of its pathway.
Gene identifiers with a prefix, such as net:Neut_0908, appear to be sequence matches in KEGG and can belong to other species.

1. Udp-N-Acetylmuramoyl-L-Alanyl-D-Glutamyl-L-Lysine:Alanyl-D-Alanine Ligase (Adp-Forming), EC 6.3.2.10
   UDP-N-acetylmuramoyl-L-alanyl-D-glutamyl-L-lysine + ATP + Ala-Ala <-> UDP-N-acetylmuramoyl-L-alanyl-D-glutamyl-L-lysyl-D-alanyl-D-alanine + ADP + Phosphate + H+  (cytosol)
   Genes: net:Neut_0908 or amon:H9L24_12150 or twh:TWT_223

2. Undecaprenyl-diphosphate phosphohydrolase, EC 3.6.1.27
   Bactoprenyl diphosphate + H2O -> Phosphate + 2 H+ + Undecaprenylphosphate  (cytosol)
   Genes: tws:TW457

3. Udpmurac(Oyl-L-Ala-D-Gamma-Glu-L-Lys-D-Ala-D-Ala):Undecaprenyl-Phosphate Phospho-N-Acetylmuramoyl-Pentapeptide-Transferase, EC 2.7.8.13
   UDPMurAc(oyl-L-Ala-D-gamma-Glu-L-Lys-D-Ala-D-Ala) + Undecaprenylphosphate <-> MurAc(oyl-L-Ala-D-gamma-Glu-L-Lys-D-Ala-D-Ala)-diphospho- undecaprenol + UMP  (cytosol)
   Genes: twh:TWT_224

4. Udp-N-Acetylmuramoyl-L-Alanyl-Gamma-D-Glutamyl-Meso-2,6-Diaminopimeloyl-D-Alanyl-D-Alanine:Undecaprenyl-Phosphate Phospho-N-Acetylmuramoyl-Pentapeptide-Transferase, EC 2.7.8.13
   Undecaprenylphosphate + UDP-N-acetylmuramoyl-L-alanyl-D-glutamyl-6-carboxy-L-lysyl-D-alanyl- D-alanine <-> UMP + Undecaprenyl-diphospho-N-acetylmuramoyl-L-alanyl-D-glutamyl-meso-2-6-diaminopimeloyl-D-alanyl-D-alanine  (cytosol)
   Genes: twh:TWT_224

5. Udp-N-Acetyl-D-Glucosamine:Undecaprenyl-Diphospho-N-Acetylmuramoyl-L-Alanyl-Gamma-D-Glutamyl-Meso-2,6-Diaminopimeloyl-D-Alanyl-D-Alanine 4-Beta-N-Acetylglucosaminlytransferase, EC 2.4.1.227
   Undecaprenyl-diphospho-N-acetylmuramoyl-L-alanyl-D-glutamyl-meso-2-6-diaminopimeloyl-D-alanyl-D-alanine + UDP-N-acetylglucosamine <-> Undecaprenyl-diphospho-N-acetylmuramoyl--N-acetylglucosamine-L-ala-D-glu-meso-2-6-diaminopimeloyl-D-ala-D-ala + UDP  (cytosol)
   Genes: twh:TWT_228 or lxy:O159_16300

6. Udp-N-Acetyl-D-Glucosamine:N-Acetyl-Alpha-D-Muramyl(Oyl-L-Ala-Gamma-D-Glu-L-Lys-D-Ala-D-Ala)-Diphosphoundecaprenol 4-Beta-N-Acetylglucosaminlytransferase, EC 2.4.1.227
   MurAc(oyl-L-Ala-D-gamma-Glu-L-Lys-D-Ala-D-Ala)-diphospho- undecaprenol + UDP-N-acetylglucosamine <-> Undecaprenyl-diphospho-N-acetylmuramoyl-(N-acetylglucosamine)-L-alanyl-gamma-D-glutamyl-L-lysyl-D-alanyl-D-alanine + UDP  (cytosol)
   Genes: twh:TWT_228 or lxy:O159_16300

Subsystem: Peptidoglycan biosynthesis